DF (cumbof/muODE): fatty acid biosynthesis initiation I
Organism: an organism or community that the file does not name
13 reactions and 7 genes.

1. Acetyl-CoA carbon-dioxide ligase (rxn05321_c0), EC 2.1.3.15
   Acetyl-CoA + carboxybiotin => Malonyl-CoA + BIOT  (cytosol)
   Genes: CP102279_1_2610

2. Malonyl-CoA:[acyl-carrier-protein] S-malonyltransferase (rxn05465_c0), EC 2.3.1.39
   Malonyl-CoA + ACP => CoA + Malonyl-acyl-carrierprotein-  (cytosol)
   Genes: CP102279_1_1815 or CP102279_1_2615 or CP102279_1_2616

3. Octanoyl-[acyl-carrier protein]:malonyl-[acyl-carrier-protein] C-acyltransferase (decarboxylating) (rxn05343_c0), EC 2.3.1.179, 2.3.1.41
   H+ + Octanoyl-ACP + Malonyl-acyl-carrierprotein- => CO2 + 3-oxodecanoyl-acp + ACP  (cytosol)
   Genes: CP102279_1_1815 or CP102279_1_2614 or CP102279_1_2615 or CP102279_1_2619

4. acetyl-CoA:[acyl-carrier-protein] S-acetyltransferase (rxn05349_c0), EC 2.3.1.180
   Acetyl-CoA + ACP <=> CoA + Acetyl-ACP  (cytosol)
   Genes: CP102279_1_1815 or CP102279_1_2615 or CP102279_1_2619

5. Acyl-[acyl-carrier-protein]:malonyl-[acyl-carrier-protein] C-acyltransferase (decarboxylating) (rxn05347_c0), EC 2.3.1.179, 2.3.1.41
   H+ + Malonyl-acyl-carrierprotein- + Acetyl-ACP => CO2 + Acetoacetyl-ACP + ACP  (cytosol)
   Genes: CP102279_1_1815 or CP102279_1_2614 or CP102279_1_2615 or CP102279_1_2619

6. Tetradecanoyl-[acyl-carrier protein]:malonyl-[acyl-carrier-protein] C-acyltransferase (decarboxylating) (rxn05344_c0), EC 2.3.1.179, 2.3.1.41
   H+ + Myristoyl-ACP + Malonyl-acyl-carrierprotein- => CO2 + 3-oxohexadecanoyl-acp + ACP  (cytosol)
   Genes: CP102279_1_1815 or CP102279_1_2614 or CP102279_1_2615 or CP102279_1_2619

7. dodecanoyl-[acyl-carrier-protein]:malonyl-[acyl-carrier-protein] C-acyltransferase (decarboxylating) (rxn05345_c0), EC 2.3.1.179, 2.3.1.41
   H+ + Dodecanoyl-ACP + Malonyl-acyl-carrierprotein- => CO2 + 3-oxotetradecanoyl-acp + ACP  (cytosol)
   Genes: CP102279_1_1815 or CP102279_1_2614 or CP102279_1_2615 or CP102279_1_2619

8. butyryl-[acyl-carrier protein]:malonyl-[acyl-carrier-protein] C-acyltransferase (decarboxylating) (rxn05346_c0), EC 2.3.1.179, 2.3.1.41
   H+ + Butyryl-ACP + Malonyl-acyl-carrierprotein- => CO2 + 3-Oxohexanoyl-[acp] + ACP  (cytosol)
   Genes: CP102279_1_1815 or CP102279_1_2614 or CP102279_1_2615 or CP102279_1_2619

9. Decanoyl-[acyl-carrier protein]:malonyl-[acyl-carrier-protein] C-acyltransferase (decarboxylating) (rxn05348_c0), EC 2.3.1.179, 2.3.1.41
   H+ + Decanoyl-ACP + Malonyl-acyl-carrierprotein- => CO2 + 3-oxododecanoyl-acp + ACP  (cytosol)
   Genes: CP102279_1_1815 or CP102279_1_2614 or CP102279_1_2615 or CP102279_1_2619

10. hexanoyl-[acyl-carrier protein]:malonyl-[acyl-carrier-protein] C-acyltransferase (decarboxylating) (rxn05350_c0), EC 2.3.1.179, 2.3.1.41
   H+ + Hexanoyl-ACP + Malonyl-acyl-carrierprotein- => CO2 + 3-oxooctanoyl-acp + ACP  (cytosol)
   Genes: CP102279_1_1815 or CP102279_1_2614 or CP102279_1_2615 or CP102279_1_2619

11. beta-ketoacyl-ACP synthase (2) (rxn08766_c0), EC 2.3.1.180
   H+ + Acetyl-CoA + Malonyl-acyl-carrierprotein- => CO2 + CoA + Acetoacetyl-ACP  (cytosol)
   Genes: CP102279_1_2619

12. Acetyl-CoA:carbon-dioxide ligase (ADP-forming) (rxn06673_c0), EC 2.1.3.15
   Acetyl-CoA + Carboxybiotin-carboxyl-carrier protein => Malonyl-CoA + Holo-[carboxylase]  (cytosol)
   Genes: CP102279_1_2610

13. dTDP-4-amino-4,6-dideoxy-D-glucose acetyltransferase (rxn11409_c0), EC 2.3.1.39
   Acetyl-CoA + dTDP-4-amino-4,6-dideoxy-D-galactose => H+ + CoA + dTDP-4-acetamido-4,6-dideoxy-D-galactose  (cytosol)
   Genes: CP102279_1_1267 or CP102279_1_2616